De Novo Triacylglycerol Biosynthesis TG(22:0/18:4(6Z,9Z,12Z,15Z)/16:1(9Z)) (PW135997)

Organism: Mus musculus
Category: Metabolic
Propagated by homology from PW020840

Description
A triglyceride (TG, triacylglycerol, TAG, or triacylglyceride) is an ester derived from glycerol and three fatty acids. Triglycerides are the main constituents of body fat in humans and other animals, as well as vegetable fat. They are also present in the blood to enable the bidirectional transference of adipose fat and blood glucose from the liver, and are a major component of human skin oils. (Wikipedia) De novo biosynthesis of triglycerides is also known as the phosphatidic acid pathway, and it is mainly associated with the liver and adipose tissue. All membrane-localized enzymes are coloured dark green in the image. First, dihydroxyacetone phosphate (or glycerone phosphate) from glycolysis is used by the cytosolic enzyme glycerol-3-phosphate dehydrogenase [NAD(+)] to synthesize sn-glycerol 3-phosphate. Second, the mitochondrial outer membrane enzyme glycerol-3-phosphate acyltransferase esterifies an acyl-group to the sn-1 position of sn-glycerol 3-phosphate to form 1-acyl-sn-glycerol 3-phosphate (lysophosphatidic acid or LPA). The next three steps are localized to the endoplasmic reticulum membrane. The enzyme 1-acyl-sn-glycerol-3-phosphate acyltransferase converts LPA into phosphatidic acid (1,2-diacyl-sn-glycerol 3-phosphate) by esterifying an acyl-group to the sn-2 position of the glycerol backbone. Next, magnesium-dependent phosphatidate phosphatase catalyzes the conversion of phosphatidic acid into diacylglycerol. Last, the enzyme diacylglycerol O-acyltransferase synthesizes triacylglycerol from diacylglycerol and a fatty acyl-CoA.

Reactions among these elements
1. Dihydroxyacetone phosphate + NADH => Glycerol 3-phosphate + NAD; enzyme: Glycerol-3-phosphate dehydrogenase [NAD(+)], cytoplasmic (Gpd1)
2. Docosanoyl-CoA + Glycerol 3-phosphate => Coenzyme A + LysoPA(22:0/0:0); enzyme: Glycerol-3-phosphate acyltransferase (Gpam)
3. LysoPA(22:0/0:0) + Stearidonoyl-CoA => Coenzyme A + PA(22:0/18:4(6Z,9Z,12Z,15Z)); enzyme: 1-Acyl-sn-glycerol-3-phosphate acyltransferase
4. PA(22:0/18:4(6Z,9Z,12Z,15Z)) + Water => DG(22:0/18:4(6Z,9Z,12Z,15Z)/0:0) + Phosphate; enzyme: Phosphatidate phosphatase
5. DG(22:0/18:4(6Z,9Z,12Z,15Z)/0:0) + Palmitoleyl-CoA => TG(22:0/18:4(6Z,9Z,12Z,15Z)/16:1(9Z)) + Coenzyme A; enzyme: Diacylglycerol O-acyltransferase

Proteins
Glycerol-3-phosphate dehydrogenase [NAD(+)], cytoplasmic (Gpd1, P13707)

Metabolites
Coenzyme A; DG(22:0/18:4(6Z,9Z,12Z,15Z)/0:0); Dihydroxyacetone phosphate; Docosanoyl-CoA; Glycerol 3-phosphate; Hydrogen Ion; LysoPA(22:0/0:0); NAD; NADH; PA(22:0/18:4(6Z,9Z,12Z,15Z)); Palmitoleyl-CoA; Phosphate; Stearidonoyl-CoA; TG(22:0/18:4(6Z,9Z,12Z,15Z)/16:1(9Z)); Water